DNA replication - Francisella tularensis subsp. tularensis TI0902
KEGG pathway ftt03030
Organism: Francisella tularensis subsp. tularensis TI0902 (Prokaryotes > Bacteria > other Gammaproteobacteria > Francisella)
Projected from a reference pathway through KEGG orthologs, so not all of it need apply to this organism.
Class: Genetic Information Processing > Replication and repair

## Genes
- dnaQ (FTV_0511): DNA polymerase III epsilon subunit [K02342; EC 2.7.7.7]
- dnaE (FTV_0373): DNA polymerase III alpha subunit [K02337; EC 2.7.7.7]
- dnaX (FTV_0179): DNA polymerase III subunits gamma and tau [K02343; EC 2.7.7.7]
- holB (FTV_0427): DNA polymerase III delta prime subunit [K02341; EC 2.7.7.7]
- holA (FTV_0186): DNA polymerase III delta subunit [K02340; EC 2.7.7.7]
- holC (FTV_0277): DNA polymerase III (CHI subunit) protein [K02339; EC 2.7.7.7]
- dnaN (FTV_0002): DNA polymerase III beta subunit [K02338; EC 2.7.7.7]
- dnaB (FTV_1013): Replicative DNA helicase [K02314; EC 5.6.2.3]
- dnaG (FTV_0992): DNA primase [K02316; EC 2.7.7.101]
- ssb (FTV_1669): Single-stranded DNA-binding protein [K03111]
- rnhA (FTV_0550): Ribonuclease HI [K03469; EC 3.1.26.4]
- rnhB (FTV_1221): Ribonuclease HII [K03470; EC 3.1.26.4]
- polA (FTV_0103): DNA polymerase I [K02335; EC 2.7.7.7]
- ligN (FTV_1326): DNA ligase [K01972; EC 6.5.1.2]
